SRR9206479.asm1 (Gibbons-Lab/2021_microbiome_course_data): Exchange and demand reactions
Organism: an organism or community that the file does not name
191 reactions.

Boundary reactions, cytosol, leaves the system: 2-Octaprenyl-6-hydroxyphenol; 4-Hydroxy-benzyl alcohol.
Boundary reactions, extracellular space, both ways: (S)-Propane-1,2-diol; 1,4-alpha-D-glucan; N 2 methyl 3 5 dinitrophenyl 4 methyl 3 5 dinitroaniline; 2 methylpropanoic acid; D-Glycerate 2-phosphate; N N bis 3 5 dinitrotolyl amine; 3 AMP; 3 CMP; Guanosine 3 phosphate; 3 methylbutanoic acid; 3-Phospho-D-glycerate; 3 UMP; 4-Aminobutanoate; 4-Aminobutanal; 4-Aminobenzoate; Trans 4 Hydroxy L proline; L-alanine-L-glutamate; Alpha L Arabinan; D-Arabitol; Acetaldehyde; N-Acetyl-D-glucosamine; N-Acetyl-L-glutamate; N-Acetyl-D-mannosamine; R Acetoin; 2-Oxoglutarate; D-Alanine; L-Alanine; Alginate 5 units of D mannuronate completelly acetylated; Allantoin; N-Acetyl-D-glucosamine(anhydrous)N-Acetylmuramic acid; L-Arabinose; Alpha-L-Arabinan (3 subunits); Arbutin 6-phosphate; Arbutin; L-Arginine; L-Asparagine; L-Aspartate; Benzoate; Calcium; L-Carnosine; Cellobiose; Choline; Citrate; Chloride; CO2; Co2+; Copper; L-Cysteine; Deoxyadenosine; Decanoate (n-C10:0); Deoxycytidine; Deoxyguanosine; Dihydroxyacetone; Deoxyinosine; Deoxyuridine; Enterochelin; Ethanolamine; D-Fructose 6-phosphate; Formaldehyde; Fe2+; Iron (Fe3+); Fe(III)dicitrate; Ferrypyoverdine P putida KT2440 specific; Fe-enterobactin; Folate; Formate; D-Fructose; Sn-Glycero-3-phosphocholine; Glycerophosphoglycerol; Glycerophosphoserine; D-Glucose 6-phosphate; Beta D-Galactose; D-Galactose; Galactitol; D-Galacturonate; D-Glucosamine 6-phosphate; D-Glucosamine; Glycolaldehyde; D-Glucose; D-Glucarate; D-Glucuronate; L-Glutamine; L-Glutamate; Beta-1,3/1,4-glucan (Barley, n=4, Glc beta1->3,4 Glc); Beta-1,3/1,4-glucan (Barley, n=6, Glc beta1->3,4 Glc); Glycine; D-Glyceraldehyde; Glycine betaine; Glycerol 3-phosphate; Glycerol; Reduced glutathione; Guanine; Hydrogen peroxide; H2O; Hydrogen sulfide; H+; L-Histidine; Hexanoate (n-C6:0); Isobutanol; L-Isoleucine; Indole; Myo-Inositol; Inosine; Iron bound extracellular staphyloferrin A; Iron bound extracellular staphyloferrin B; Potassium; L-Lactate; Lactose; L-Leucine; Laminaribiose; L-Lysine; L-Lyxose; M-Xylene; L-Malate; Maltose; D-Mannose 6-phosphate; D-Mannose; Mannotriose (beta-1,4); Melibiose; Methanol; D-Methionine; L-Methionine; L Methionine S oxide; Magnesium; Manganese; D-Mannitol; Molybdate; Methanesulfonate; Nitrous oxide; Ammonium; Nitrite; Nitrate; Nitric oxide; O2; Octadecenoate (n-C18:1); Octanoate (n-C8:0); Oxalate; P-methyltoluene; Phenylacetaldehyde; Phenylethyl alcohol; Phenethylamine; Pentanesulfonate; Phosphoenolpyruvate; L-Phenylalanine; Protoheme; Phosphate; Propanoyl phosphate; Phosphonate; L-Proline; L-Prolinylglycine.
Boundary reactions, extracellular space, both ways: O-Phospho-L-serine; Putrescine; Pyoverdine P putida specific; Raffinose; L-Rhamnose; Salmochelin-S4; Salmochelin-S4-Fe-III; D-Sorbitol; D-Serine; L-Serine; Sulfate; Spermidine; Staphyloferrin A; Staphyloferrin B; Sucrose; D-tartrate; Thiamin; L-Threonine; L-Threonine O-3-phosphate; Thymine; Thymidine; 2 4 6 Trinitrotoluene; Toluene; Trehalose; L-Tryptophan; Thiosulfate; Trithionate; L-Tyrosine; Undecaprenyl diphosphate; Undecaprenyl phosphate; UDPglucose; Uracil; L-Valine; Xanthosine; Xylotriose; D-Xylose; Xylan (4 backbone units, 1 glcur side chain); Xylobiose; Zinc.